1319.3 (emmamglass/PATHGENN): Valine, leucine and isoleucine degradation
Organism: Streptococcus sp. 'group B'
13 reactions and 5 genes.
The model file names no subsystems; reactions are grouped by the subsystem or pathway that their identifiers have in BiGG, VMH, KEGG or MetaCyc, so a group may be only a fragment of its pathway.
Gene identifiers with a prefix, such as dex:HWD60_13890, appear to be sequence matches in KEGG and can belong to other species.

reaction | equation | compartment | EC | gene rule | PMID
(S)-3-Hydroxyisobutyryl-CoA hydro-lyase | Methacrylyl-CoA + H2O ⇌ (S)-3-Hydroxyisobutyryl-CoA | cytosol | 4.2.1.17 | dex:HWD60_13890 | -
Enoyl-Coa Hydratase, 3-Hydroxyisovaleryl-Coa Forming | Dimethylacryloyl-CoA + H2O ⇌ 3-Hydroxyisovaleryl-CoA | cytosol | 4.2.1.17 | dex:HWD60_13890 | -
Unsaturated Acyl-Coa Hydratase | 2-methyl-3-hydroxy-butyryl-CoA ⇌ Tiglyl-CoA + H2O | cytosol | 4.2.1.17 | dex:HWD60_13890 | -
(R)-Methylmalonyl-Coa Coa-Carbonylmutase | L-methylmalonyl-CoA ⇌ Succinyl-CoA | cytosol | 5.4.99.2 | lis:LIL_20263 | -
(2S,3S)-3-hydroxy-2-methylbutanoyl-CoA:NAD+ oxidoreductase | NAD + 2-methyl-3-hydroxy-butyryl-CoA ⇌ 2-Methylacetoacetyl-CoA + NADH + H+ | cytosol | 1.1.1.178, 1.1.1.35 | sagt:GBSCOH1_1524 | -
3-Hydroxy-2-methylpropanoate:NAD+ oxidoreductase | (2R)-3-hydroxy-2-methylpropanoate + NAD ⇌ (2S)-2-methyl-3-oxopropanoate + NADH + H+ | cytosol | 1.1.1.31, 1.1.1.35 | sagt:GBSCOH1_1524 | -
Valine Transaminase | 2-Oxoglutarate + L-Valine ⇌ L-Glutamate + 3-Methyl-2-oxobutanoate | cytosol | 2.6.1.42, 2.6.1.6 | sag:SAG1152 | -
Isoleucine Transaminase | L-Isoleucine + 2-Oxoglutarate ⇌ L-Glutamate + 3MOP | cytosol | 2.6.1.42 | sag:SAG1152 | -
BRANCHED-CHAINAMINOTRANSFERLEU-RXN | L-Leucine + 2-Oxoglutarate ⇌ L-Glutamate + 4MOP | cytosol | 2.6.1.42, 2.6.1.6, 2.6.1.67 | sag:SAG1152 | -
3-methyl-2-oxobutanoate dehydrogenase, 4-Methyl-2-oxopentanoate transforming | 4MOP + TPP + H+ ⇌ 3-Methyl-1-hydroxybutyl-TPP + CO2 | cytosol | 1.2.4.4 | vbs:EGM51_15505 | -
3-methyl-2-oxobutanoate dehydrogenase, 3-Methyl-2-oxopentanoate transforming | 3MOP + TPP + H+ ⇌ 2-Methyl-1-hydroxybutyl-TPP + CO2 | cytosol | 1.2.4.4 | vbs:EGM51_15505 | -
3-methyl-2-oxobutanoate dehydrogenase | TPP + H+ + 3-Methyl-2-oxobutanoate ⇌ CO2 + 2-Methyl-1-hydroxypropyl-TPP | cytosol | 1.2.4.4 | vbs:EGM51_15505 | -
3-methyl-2-oxobutanoate dehydrogenase, 2-Methyl-1-hydroxypropyl-ThPP transforming | 2-Methyl-1-hydroxypropyl-TPP + Lipoamide ⇌ TPP + S-(2-Methylpropionyl)-dihydrolipoamide | cytosol | 1.2.4.4 | vbs:EGM51_15505 | -

Genes: dex:HWD60_13890, lis:LIL_20263, vbs:EGM51_15505, sagt:GBSCOH1_1524, sag:SAG1152